Pathway: Teichoic acid biosynthesis - Lactobacillus acidophilus FSI4
KEGG pathway laf00552
Organism: Lactobacillus acidophilus FSI4 (Prokaryotes > Bacteria > Bacilli > Lactobacillus)
Derived from the reference map by orthology, which does not show that the pathway is active here.
Class: Metabolism > Glycan biosynthesis and metabolism

Reactions
- di-trans,poly-cis-Undecaprenyl diphosphate => di-trans,poly-cis-Undecaprenyl phosphate. di-trans,poly-cis-Undecaprenyl diphosphate + H2O <=> di-trans,poly-cis-Undecaprenyl phosphate + Orthophosphate (R05627, EC 3.6.1.27). Catalysed by undecaprenyl-diphosphatase: SD55_1617.
- D-Alanine + (DAG)1 (Glc)2 (GlcNAc)1 (Gro)2 (*)1 (P)2 => (Ala)1 (DAG)1 (Glc)2 (GlcNAc)1 (Gro)2 (*)1 (P)2. ATP + D-Alanine + G13185 <=> AMP + Diphosphate + G13186 (R12812, EC 6.1.1.13). Catalysed by D-alanine--poly(phosphoribitol) ligase subunit 1: dltA (SD55_1916); membrane protein involved in D-alanine export: dltB (SD55_1915); D-alanine transfer protein: dltD (SD55_1913); D-alanine--poly(phosphoribitol) ligase subunit 2: dltC (SD55_1914).
- D-Alanine + (DAG)1 (Gal)2 (Glc)1 (Gro)2 (*)1 (P)2 => (Ala)1 (DAG)1 (Gal)2 (Glc)1 (Gro)2 (*)1 (P)2. ATP + D-Alanine + G13192 <=> AMP + Diphosphate + G13193 (R12904, EC 6.1.1.13). Catalysed by D-alanine--poly(phosphoribitol) ligase subunit 1: dltA; membrane protein involved in D-alanine export: dltB; D-alanine transfer protein: dltD; D-alanine--poly(phosphoribitol) ligase subunit 2: dltC.
- UDP-N-acetyl-D-glucosamine + di-trans,poly-cis-Undecaprenyl phosphate => N-Acetyl-alpha-D-glucosaminyl-diphospho-ditrans,octacis-undecaprenol. UDP-N-acetyl-D-glucosamine + di-trans,poly-cis-Undecaprenyl phosphate <=> N-Acetyl-alpha-D-glucosaminyl-diphospho-ditrans,octacis-undecaprenol + UMP (R12859, EC 2.7.8.33). Catalysed by UDP-GlcNAc:undecaprenyl-phosphate/decaprenyl-phosphate GlcNAc-1-phosphate transferase: SD55_0691.
- N-Acetyl-alpha-D-glucosaminyl-diphospho-ditrans,octacis-undecaprenol + UDP-N-acetyl-D-mannosamine => N-Acetyl-beta-D-mannosaminyl-(1->4)-N-acetyl-alpha-D-glucosaminyl-diphospho-ditrans,octacis-undecaprenol. UDP-N-acetyl-D-mannosamine + N-Acetyl-alpha-D-glucosaminyl-diphospho-ditrans,octacis-undecaprenol <=> N-Acetyl-beta-D-mannosaminyl-(1->4)-N-acetyl-alpha-D-glucosaminyl-diphospho-ditrans,octacis-undecaprenol + UDP (R06129, EC 2.4.1.187). Catalysed by N-acetylglucosaminyldiphosphoundecaprenol N-acetyl-beta-D-mannosaminyltransferase: tagA (SD55_0542).
- D-Alanine + alpha-Glycosylated WTA => (Ala)1 (Glc)1 (GlcNAc)1 (Gro)2 (ManNAc)1 (*)1 (P)2 (PP-Und)1. ATP + D-Alanine + alpha-Glycosylated WTA <=> AMP + Diphosphate + G13180 (R12863, EC 6.1.1.13). Catalysed by D-alanine--poly(phosphoribitol) ligase subunit 1: dltA; membrane protein involved in D-alanine export: dltB; D-alanine transfer protein: dltD; D-alanine--poly(phosphoribitol) ligase subunit 2: dltC.
- D-Alanine + beta-Glycosylated WTA => (Ala)1 (Glc)1 (GlcNAc)1 (Gro)1 (ManNAc)1 (Rib-ol)2 (*)1 (P)3 (PP-Und)1. ATP + D-Alanine + beta-Glycosylated WTA <=> AMP + Diphosphate + G13171 (R12867, EC 6.1.1.13). Catalysed by D-alanine--poly(phosphoribitol) ligase subunit 1: dltA; membrane protein involved in D-alanine export: dltB; D-alanine transfer protein: dltD; D-alanine--poly(phosphoribitol) ligase subunit 2: dltC.
- D-Alanine + alpha-O-GlcNAcylated WTA => (Ala)1 (GlcNAc)2 (Gro)2 (ManNAc)1 (Rib-ol)1 (*)1 (P)3 (PP-Und)1. ATP + D-Alanine + alpha-O-GlcNAcylated WTA <=> AMP + Diphosphate + G13175 (R12871, EC 6.1.1.13). Catalysed by D-alanine--poly(phosphoribitol) ligase subunit 1: dltA; membrane protein involved in D-alanine export: dltB; D-alanine transfer protein: dltD; D-alanine--poly(phosphoribitol) ligase subunit 2: dltC.
- D-Alanine + beta-O-GlcNAcylated WTA => (Ala)1 (GlcNAc)2 (Gro)2 (ManNAc)1 (Rib-ol)1 (*)1 (P)3 (PP-Und)1. ATP + D-Alanine + beta-O-GlcNAcylated WTA <=> AMP + Diphosphate + G13177 (R12873, EC 6.1.1.13). Catalysed by D-alanine--poly(phosphoribitol) ligase subunit 1: dltA; membrane protein involved in D-alanine export: dltB; D-alanine transfer protein: dltD; D-alanine--poly(phosphoribitol) ligase subunit 2: dltC.
- D-Alanine + (GlcNAc)2 (Gro)2 (ManNAc)1 (Rib-ol)1 (*)1 (P)3 (PP-Und)1 => (Ala)1 (GlcNAc)2 (Gro)2 (ManNAc)1 (Rib-ol)1 (*)1 (P)3 (PP-Und)1. ATP + D-Alanine + G13178 <=> AMP + Diphosphate + G13179 (R12875, EC 6.1.1.13). Catalysed by D-alanine--poly(phosphoribitol) ligase subunit 1: dltA; membrane protein involved in D-alanine export: dltB; D-alanine transfer protein: dltD; D-alanine--poly(phosphoribitol) ligase subunit 2: dltC.
- Phosphatidylglycerol + Glc2-DAG => GroP-Glc2DAG. Phosphatidylglycerol + Glc2-DAG <=> 1,2-Diacyl-sn-glycerol + GroP-Glc2DAG (R12900, EC 2.7.8.20). Catalysed by lipoteichoic acid synthase: ltaS (SD55_0473), ltaP (SD55_0768).
- Phosphatidylglycerol + GroP-Glc2DAG => Polyglycerolphosphate lipoteichoic acid. n Phosphatidylglycerol + GroP-Glc2DAG <=> n 1,2-Diacyl-sn-glycerol + Polyglycerolphosphate lipoteichoic acid (R12901). Catalysed by lipoteichoic acid synthase: ltaS, ltaP.
- UDP-D-glucose + 1,2-Diacyl-sn-glycerol => alpha-Glc-DAG. UDP-D-glucose + 1,2-Diacyl-sn-glycerol <=> UDP + alpha-Glc-DAG (R12902, EC 2.4.1.337). Catalysed by 1,2-diacylglycerol 3-alpha-glucosyltransferase: lafA (SD55_0470).
- UDP-D-galactose + alpha-Glc-DAG => GalGlc-DAG. UDP-D-galactose + alpha-Glc-DAG <=> UDP + GalGlc-DAG (R12903, EC 2.4.1.-). Catalysed by 1,2-diacylglycerol-3-alpha-glucose alpha-1,2-galactosyltransferase: lafB (SD55_0471).
- Phosphatidylglycerol + GroP-Gal-Glc-DAG => Polyglycerolphosphate lipoteichoic acid. n Phosphatidylglycerol + GroP-Gal-Glc-DAG <=> n 1,2-Diacyl-sn-glycerol + Polyglycerolphosphate lipoteichoic acid (R12813). Catalysed by lipoteichoic acid synthase: ltaS, ltaP.

Other genes on the map
- SD55_0180: polyisoprenyl-teichoic acid--peptidoglycan teichoic acid transferase [K01005; EC 2.7.8.-]
- epsA (SD55_1742): polyisoprenyl-teichoic acid--peptidoglycan teichoic acid transferase [K01005; EC 2.7.8.-]
- lytR (SD55_1765): polyisoprenyl-teichoic acid--peptidoglycan teichoic acid transferase [K01005; EC 2.7.8.-]
